KBase model GCF_000300135.1: Cysteine and methionine metabolism
Organism: Leuconostoc carnosum JB16
15 reactions and 12 genes.
The model file names no subsystems; reactions are grouped by the subsystem or pathway that their identifiers have in BiGG, VMH, KEGG or MetaCyc, so a group may be only a fragment of its pathway.

- Acetyl-CoA + L-Serine → CoA + O-Acetyl-L-serine in the cytosol. acetyl-CoA:L-serine O-acetyltransferase (EC 2.3.1.30), encoded by C270_RS04500. KEGG R00586.
- H2O + 5-Methylthioadenosine ⇌ Adenine + 5-Methylthio-D-ribose in the cytosol. Methylthioadenosine methylthioribohydrolase (EC 3.2.2.16, 3.2.2.9), encoded by C270_RS03240. KEGG R01401.
- H2O + S-Adenosyl-homocysteine ⇌ Adenine + S-Ribosylhomocysteine in the cytosol. S-Adenosyl-L-homocysteine homocysteinylribohydrolase (EC 3.2.2.9), encoded by C270_RS03240. KEGG R00194.
- H2O + L-Cysteine → NH3 + Pyruvate + H+ + H2S in the cytosol. L-Cysteine hydrogen-sulfide-lyase (deaminating; pyruvate-forming) (EC 4.1.99.1, 4.4.1.1, 4.4.1.28), encoded by C270_RS04505 or C270_RS01570. KEGG R00782.
- H2S + O-Succinyl-L-homoserine → Succinate + Homocysteine in the cytosol. O4-succinyl-L-homoserine:hydrogen sulfide S-(3-amino-3-carboxypropyl)transferase (EC 2.5.1.-, 2.5.1.48), encoded by C270_RS01595. KEGG R01288.
- Homocysteine + 5-Methyltetrahydropteroyltri-L-glutamate ⇌ L-Methionine + Tetrahydropteroyltri-L-glutamate in the cytosol. 5-Methyltetrahydropteroyltri-L-glutamate:L-homocysteine S-methyltransferase (EC 2.1.1.14), encoded by C270_RS05415. KEGG R04405.
- H2O + ATP + L-Methionine → Phosphate + PPi + S-Adenosyl-L-methionine + H+ in the cytosol. ATP:L-methionine S-adenosyltransferase (EC 2.5.1.6), encoded by C270_RS02045. KEGG R00177.
- H2O + L-Methionine + trdox ⇌ L-Methionine S-oxide + trdrd in the cytosol. L-methionine:oxidized-thioredoxin S-oxidoreductase (EC 1.8.4.13, 1.8.4.14), encoded by C270_RS02955 and C270_RS04350. KEGG R02025.
- H2S2O3 + O-Acetyl-L-homoserine + trdrd → Acetate + H+ + Sulfite + Homocysteine + trdox in the cytosol. O-acetyl-L-homoserine acetate-lyase (L-homocysteine forming), encoded by C270_RS01595 and C270_RS01565. KEGG R02026.
- L-Cysteine + O-Acetyl-L-homoserine ⇌ Acetate + H+ + Cystathionine in the cytosol. O-Acetyl-L-homoserine succinate-lyase (adding cysteine) (EC 2.5.1.48), encoded by C270_RS01565. KEGG R03217.
- Homocysteine + 5-Methyltetrahydrofolate → L-Methionine + Tetrahydrofolate in the cytosol. 5-Methyltetrahydrofolate:L-homocysteine S-methyltransferase (EC 2.1.1.13), no gene assigned. KEGG R00946.
- L-Glutamate + 4-methylthio 2-oxobutyrate ⇌ 2-Oxoglutarate + L-Methionine in the cytosol. 2-keto-4-methylthiobutyrate transamination (EC 2.6.1.5, 2.6.1.57), encoded by C270_RS00130. KEGG R07396.
- H2S + O-Acetyl-L-homoserine → Acetate + Homocysteine in the cytosol. O-acetyl-L-homoserine:hydrogen sulfide S-(3-amino-3-carboxypropyl)transferase (EC 2.5.1.49, 4.2.99.10), encoded by C270_RS01595 and C270_RS01565. KEGG R01287.
- Succinyl-CoA + L-Homoserine → CoA + O-Succinyl-L-homoserine in the cytosol. Succinyl-CoA:L-homoserine O-succinyltransferase (EC 2.3.1.46), encoded by C270_RS01560. KEGG R01777.
- H2O + O-Succinyl-L-homoserine → NH3 + Succinate + H+ + 2-Oxobutyrate in the cytosol. O-Succinyl-L-homoserine succinate-lyase (deaminating; 2-oxobutanoate-forming) (EC 2.5.1.48, 4.3.1.-), encoded by C270_RS01565. KEGG R00999.